Generated by homology with MetaCyc database (JunGeng/Microbiota-D3): Calvin-Benson-Bassham cycle
Organism: Bacteroides caccae
7 reactions and 6 genes.

reaction | equation | compartment | EC | gene rule | PMID
F16ALDOLASE-RXN: fructose-bisphosphate aldolase;fructose-1,6-bisphosphate aldolase;D-fructose-1,6-bisphosphate D-glyceraldehyde-3-phosphate-lyase (glycerone-phosphate-forming);fructose bisphosphate aldolase;D-fructose 1,6-bisphosphate aldolase | beta-D-fructose 1,6-bisphosphate ⇌ glycerone phosphate + D-glyceraldehyde 3-phosphate | system | 4.1.2.13 | WP_005678472.1 | -
TRIOSEPISOMERIZATION-RXN: triose phosphate isomerase;D-glyceraldehyde-3-phosphate aldose-ketose-isomerase;triosephosphate isomerase;triose-phosphate isomerase | D-glyceraldehyde 3-phosphate ⇌ glycerone phosphate | system | 5.3.1.1 | WP_005677049.1 | -
2TRANSKETO-RXN: transketolase;D-fructose 6-phosphate:D-glyceraldehyde-3-phosphate glycolaldehydetransferase | D-erythrose 4-phosphate + D-xylulose 5-phosphate ⇌ beta-D-fructofuranose 6-phosphate + D-glyceraldehyde 3-phosphate | system | 2.2.1.1 | WP_005677861.1 | -
1TRANSKETO-RXN: transketolase;sedoheptulose-7-phosphate:D-glyceraldehyde-3-phosphate glycoaldehyde transferase | Sedoheptulose7-phosphate + D-glyceraldehyde 3-phosphate ⇌ ribose-5-phosphate + D-xylulose 5-phosphate | system | 2.2.1.1 | WP_005677861.1 | -
RIB5PISOM-RXN: ribose-5-phosphate isomerase;ribose-5-phosphate isomerase A;ribose 5-phosphate isomerase | ribose-5-phosphate ⇌ D-ribulose 5-phosphate | system | 5.3.1.6 | WP_005677860.1 | -
RIBULP3EPIM-RXN: ribulose-phosphate 3-epimerase;ribulose phosphate 3-epimerase;pentose-5-phosphate 3-epimerase | D-ribulose 5-phosphate ⇌ D-xylulose 5-phosphate | system | 5.1.3.1 | WP_005677081.1 | -
PHOSGLYPHOS-RXN: phosphoglycerate kinase;3-phosphoglycerate kinase | ATP + 3-phospho-D-glycerate ⇌ ADP + 3-phospho-D-glyceroyl-phosphate | system | 2.7.2.3 | WP_005678423.1 | -

Genes: WP_005678472.1, WP_005677861.1, WP_005677081.1, WP_005677860.1, WP_005677049.1, WP_005678423.1